E. coli iJR904 (bioasp/meneco-pp): Purine and Pyrimidine Biosynthesis
Organism: an organism or community that the file does not name
18 reactions.
The model file names no subsystems; reactions are grouped by the subsystem or pathway that their identifiers have in BiGG, VMH, KEGG or MetaCyc, so a group may be only a fragment of its pathway.

1. Adenylosuccinate lyase, EC 4.3.2.2
   (S)-2-[5-Amino-1-(5-phospho-D-ribosyl)imidazole-4-carboxamido]succinate <=> 5-Amino-1-(5-Phospho-D-ribosyl)imidazole-4-carboxamide + Fumarate  (cytosol)

2. Adenylsuccinate lyase, EC 4.3.2.2
   N6-(1,2-Dicarboxyethyl)-AMP <=> Fumarate + AMP C10H12N5O7P  (cytosol)

3. Phosphoribosylaminoimidazole carboxylase (mutase rxn), EC 5.4.99.18
   5-amino-1-(5-phospho-D-ribosyl)imidazole-4-carboxylate <=> 5-phosphoribosyl-5-carboxyaminoimidazole  (cytosol)

4. Aspartate carbamoyltransferase, EC 2.1.3.2
   asp-L + Carbamoyl phosphate => H+ + Phosphate + N-Carbamoyl-L-aspartate  (cytosol)

5. Dihydroorotase, EC 3.5.2.3
   (S)-Dihydroorotate + H2O <=> H+ + N-Carbamoyl-L-aspartate  (cytosol)

6. Dihydroorotic acid (menaquinone-8)
   (S)-Dihydroorotate + Menaquinone 8 => Menaquinol 8 + Orotate C5H3N2O4  (cytosol)

7. Glutamine phosphoribosyldiphosphate amidotransferase, EC 2.4.2.14
   gln-L + H2O + 5-Phospho-alpha-D-ribose 1-diphosphate => glu-L + Diphosphate + 5-Phospho-beta-D-ribosylamine  (cytosol)

8. Phosphoribosylglycinamide synthase, EC 6.3.4.13
   ATP C10H12N5O13P3 + Glycine + 5-Phospho-beta-D-ribosylamine <=> ADP C10H12N5O10P2 + H+ + N1-(5-Phospho-D-ribosyl)glycinamide + Phosphate  (cytosol)

9. Phosphoribosylglycinamide formyltransferase, EC 2.1.2.2
   10-Formyltetrahydrofolate + N1-(5-Phospho-D-ribosyl)glycinamide <=> N2-Formyl-N1-(5-phospho-D-ribosyl)glycinamide + H+ + 5,6,7,8-Tetrahydrofolate  (cytosol)

10. Phosphoribosylformylglycinamidine synthase, EC 6.3.5.3
   ATP C10H12N5O13P3 + N2-Formyl-N1-(5-phospho-D-ribosyl)glycinamide + gln-L + H2O => ADP C10H12N5O10P2 + H+ + glu-L + Phosphate + 2-(Formamido)-N1-(5-phospho-D-ribosyl)acetamidine  (cytosol)

11. Phosphoribosylaminoimidazole synthase, EC 6.3.3.1
   ATP C10H12N5O13P3 + 2-(Formamido)-N1-(5-phospho-D-ribosyl)acetamidine => ADP C10H12N5O10P2 + 2 H+ + Phosphate + 5-amino-1-(5-phospho-D-ribosyl)imidazole  (cytosol)

12. Phosphoribosylaminoimidazole carboxylase, EC 6.3.4.18
   5-amino-1-(5-phospho-D-ribosyl)imidazole + ATP C10H12N5O13P3 + Bicarbonate => ADP C10H12N5O10P2 + H+ + Phosphate + 5-phosphoribosyl-5-carboxyaminoimidazole  (cytosol)

13. GAR transformylase-T, EC 2.1.2, 2.1.2.-
   ATP C10H12N5O13P3 + Formate + N1-(5-Phospho-D-ribosyl)glycinamide => N2-Formyl-N1-(5-phospho-D-ribosyl)glycinamide + ADP C10H12N5O10P2 + H+ + Phosphate  (cytosol)

14. Adenylosuccinate synthase, EC 6.3.4.4
   asp-L + GTP C10H12N5O14P3 + IMP C10H11N4O8P => 2 H+ + Phosphate + N6-(1,2-Dicarboxyethyl)-AMP + GDP C10H12N5O11P2  (cytosol)

15. GMP reductase, EC 1.7.1.7
   GMP C10H12N5O8P + 2 H+ + Nicotinamide adenine dinucleotide phosphate - reduced => IMP C10H11N4O8P + Nicotinamide adenine dinucleotide phosphate + Ammonium  (cytosol)

16. IMP cyclohydrolase, EC 2.1.2.3, 3.5.4.10
   H2O + IMP C10H11N4O8P <=> 5-Formamido-1-(5-phospho-D-ribosyl)imidazole-4-carboxamide  (cytosol)

17. IMP dehydrogenase, EC 1.1.1.205
   H2O + IMP C10H11N4O8P + Nicotinamide adenine dinucleotide => H+ + Xanthosine 5'-phosphate + Nicotinamide adenine dinucleotide - reduced  (cytosol)

18. GMP synthase, EC 6.3.5.2
   ATP C10H12N5O13P3 + gln-L + H2O + Xanthosine 5'-phosphate => 2 H+ + GMP C10H12N5O8P + glu-L + Diphosphate + AMP C10H12N5O7P  (cytosol)